Path2Models BMID000000141671: Butirosin and neomycin biosynthesis
Organism: Streptococcus dysgalactiae subsp. equisimilis (strain GGS_124)
1 reaction and 1 gene.
The model assigns no subsystems; reactions are grouped by the KEGG pathway of their KEGG reaction, so a group may be only a fragment of its pathway. Arrows are two-way because the pipeline did not curate directions.

1. ATP:D-glucose 6-phosphotransferase (MNXR2720_i), EC 2.7.1.1, 2.7.1.2
   H(+) + beta-D-glucose 6-phosphate(2-) + ADP ⇌ ATP + D-glucopyranose  (intracellular)
   Genes: SDEG_1515